One subsystem of Gut microbiome atlas model msp_0546, a genome-scale metabolic model of [Clostridium] sp. CAG:245 & CIM:MAG 941 (metagenomic species pangenome msp_0546): 6 reactions.
The model file names no subsystems; reactions are grouped by the subsystem or pathway that their identifiers have in BiGG, VMH, KEGG or MetaCyc, so a group may be only a fragment of its pathway.

reaction | equation | compartment | EC | gene rule | PMID
4-hydroxybenzoate,NADH:oxygen oxidoreductase (3-hydroxylating) | NADPH + O2 + H+ + 4-Hydroxybenzoate => H2O + NADP + Protocatechuate | cytosol | 1.14.13.2, 1.14.13.33 | - | -
Protocatechuate:oxygen 3,4-oxidoreductase (decyclizing) | O2 + Protocatechuate => 2 H+ + 3-Carboxy-cis,cis-muconate | cytosol | 1.13.11.3 | - | -
2-Carboxy-2,5-dihydro-5-oxofuran-2-acetate lyase (decyclizing) | 4-Carboxymuconolactone <=> H+ + 3-Carboxy-cis,cis-muconate | cytosol | 5.5.1.2 | - | -
4-Carboxymuconolactone carboxy-lyase | H+ + 4-Carboxymuconolactone <=> CO2 + 3-oxoadipate-enol-lactone | cytosol | 4.1.1.44 | - | -
4-Carboxymethylbut-3-en-4-olide enol-lactonohydrolase | H2O + 3-oxoadipate-enol-lactone => H+ + 3-Oxoadipate | cytosol | 3.1.1.24 | - | -
Succinyl-CoA:3-oxoadipate CoA-transferase | Succinyl-CoA + 3-Oxoadipate <=> Succinate + 3-Oxoadipyl-CoA | cytosol | 2.8.3.6 | - | -

Subsystem: Benzoate degradation